One subsystem of AGORA 1.03 Roseburia inulinivorans DSM 16841, a genome-scale metabolic model of Roseburia inulinivorans DSM 16841: 7 reactions and 7 genes.

1. D-Fructose 1-Phosphate D-Glyceraldehyde-3-Phosphate-Lyase, EC 4.1.2.13
   D-Fructose 1-phosphate ⇌ Dihydroxyacetone phosphate + D-Glyceraldehyde  (cytosol)
   Genes: 622312.4.peg.2433 and 622312.4.peg.3093

2. L-fuculose 1-phosphate aldolase, EC 4.1.2.17
   L-Fuculose 1-phosphate ⇌ Dihydroxyacetone phosphate + (S)-lactaldehyde  (cytosol)

3. L-fucose isomerase, EC 5.3.1.3
   L-fucose ⇌ L-fuculose  (cytosol)
   Genes: 622312.4.peg.1515

4. L-fuculokinase, EC 2.7.1.51
   ATP + L-fuculose → ADP + L-Fuculose 1-phosphate + H+  (cytosol)

5. Hexokinase (D-Fructose:ATP), EC 2.7.1.1, 2.7.1.4
   ATP + D-Fructose → ADP + D-Fructose 6-phosphate + H+  (cytosol)
   Genes: 622312.4.peg.3416

6. Mannose-6-Phosphate Isomerase, EC 5.3.1.8
   D-Mannose 6-phosphate ⇌ D-Fructose 6-phosphate  (cytosol)
   Genes: 622312.4.peg.2589

7. rhamnulokinase, EC 2.7.1.5
   ATP + L-Rhamnulose → ADP + H+ + L-Rhamnulose 1-phosphate  (cytosol)
   Genes: 622312.4.peg.1524 and 622312.4.peg.1525

Subsystem: Fructose and mannose metabolism